Two-component system - Helicobacter pylori UM037
KEGG pathway hpyi02020
Organism: Helicobacter pylori UM037 (Prokaryotes > Bacteria > Campylobacterota > Helicobacter)
Genes are placed on KEGG's reference pathway by orthology. The organism may not use every step.
Class: Environmental Information Processing > Signal transduction

Interactions and regulation (reference wiring, genes placed by orthology)
* Key: -> activation, -| inhibition, => induced expression, =| repressed expression, --- binding, -+- dissociation, ..> indirect effect, -/- lost interaction, ... state change.
* Acetoacetate is linked to K750_07280 [atoS] (relation type not given)
* the complex of K750_06885 [cheA] + K750_09350 [mcp]/K750_09440 [mcp]/K750_09460 [mcp] + K750_06890 [cheW] -> K750_03470 [cheY]; K750_00085 [cheV]/K750_05375 [cheV]/K750_06880 [cheV] (phosphorylation)

Genes
* K750_03715: serine protease [K04771; EC 3.4.21.107]
* K750_01800: membrane protein [K07796]
* K750_01795: hemolysin [K07798]
* K750_01790: cation transporter [K07787]
* K750_05295: flagellin
* K750_09520: flagellin
* K750_03645: RNA polymerase sigma 70 [K02405]
* K750_04865: flagellar motor protein MotA [K02556]
* K750_01145: chromosomal replication initiation protein [K02313]
* K750_01245: carbon storage regulator [K03563]
* K750_04225: glutamine synthetase [K01915; EC 6.3.1.2]
* K750_07280: histidine kinase [K07710; EC 2.7.13.3]
* K750_05745: short-chain fatty acid transporter [K02106]
* K750_05730: acetyl-CoA acetyltransferase [K00626; EC 2.3.1.9]
* K750_06015: RNA polymerase sigma54 factor [K03092]
* K750_05465: Ni/Fe hydrogenase [K03620]
* K750_09350: chemotaxis protein [K03406]
* K750_09440: chemotaxis protein [K03406]
* K750_09460: chemotaxis protein [K03406]
* K750_06890: chemotaxis protein [K03408]
* K750_06885: chemotaxis protein CheA [K03407; EC 2.7.13.3]
* K750_03470: chemotaxis protein CheY [K03413]
* K750_00085: chemotaxis protein CheV [K03415]
* K750_05375: chemotaxis protein CheV [K03415]
* K750_06880: chemotaxis protein CheY [K03415]
* K750_00370: ubiquinol cytochrome [K00411; EC 7.1.1.8]
